Path2Models BMID000000140714: Biosynthesis of type II polyketide products
Organism: Pseudomonas syringae pv. syringae (strain B728a)
1 reaction and 9 genes.
The model assigns no subsystems; reactions are grouped by the KEGG pathway of their KEGG reaction, so a group may be only a fragment of its pathway. Arrows are two-way because the pipeline did not curate directions.

reaction | equation | compartment | EC | gene rule | PMID
MNXR55427_i: FMNH2:NAD+ oxidoreductase | 2 H(+) + NADH(2-) + flavin mononucleotide <=> FMNH2 + NAD(+) | intracellular | 1.5.1.-, 1.5.1.29, 1.5.1.39, 1.5.1.41, 1.5.1.42 | Psyr_3233 or MetaCyc_GJ94_1030_MONOMER or MetaCyc_GJ94_1319_MONOMER or MetaCyc_GJ94_1582_MONOMER or MetaCyc_GJ94_2230_MONOMER or MetaCyc_GJ94_2979_MONOMER or MetaCyc_GJ94_2982_MONOMER or MetaCyc_GJ94_4114_MONOMER or MetaCyc_GJ94_4857_MONOMER | -